One subsystem of AGORA2 Escherichia coli DEC11A, a genome-scale metabolic model of Escherichia coli DEC11A, version 2.01: 12 reactions and 18 genes.

- L-alanine ⇌ D-alanine in the cytosol. Alanine Racemase (EC 5.1.1.1), encoded by 868186.3.1456.peg or 868186.3.4675.peg.
- 2 D-alanine + ATP → ADP + D-Alanyl-D-alanine + proton + hydrogenphosphate in the cytosol. D-alanine--D-alanine ligase (EC 6.3.2.4), no gene assigned.
- D-alanine + Flavin adenine dinucleotide oxidized + Water → Flavin adenine dinucleotide reduced + Ammonium + Pyruvate in the cytosol. D-Amino acid dehydrogenase (EC 1.4.99.1), encoded by WP_001266908.1 or BE91_RS17590.
- N-acetyl-L-aspartate(2-) + Water → Acetate + L-aspartate in the cytosol. N-Acetyl-L-Aspartate Amidohydrolase (EC 3.5.1.15), encoded by BE91_RS14615.
- L-aspartate + ATP + L-citrulline → AMP + N(omega)-(L-Arginino)succinate + proton + Diphosphate in the cytosol. Argininosuccinate Synthase (EC 6.3.4.5), encoded by 868186.3.3783_23.peg.
- N(omega)-(L-Arginino)succinate ⇌ L-arginine + Fumarate in the cytosol. Argininosuccinate Lyase (EC 4.3.2.1), encoded by 868186.3.1360_25.peg or 868186.3.4583_26.peg.
- L-aspartate + ATP + L-glutamine + Water → AMP + L-asparagine + L-glutamate + proton + Diphosphate in the cytosol. Asparagine Synthase (Glutamine-Hydrolysing) (EC 6.3.5.4), encoded by 868186.3.585_11.peg.
- L-aspartate + ATP + Ammonium ⇌ ADP + L-asparagine + proton + hydrogenphosphate in the cytosol. L Aspartate ammonia ligase ADP forming, encoded by BE91_RS07825.
- L-asparagine + Water → L-aspartate + Ammonium in the cytosol. L-Asparagine Amidohydrolase / Cyanoamino Acid Metabolism / Nitrogen Metabolism Ec:3.5.1.1 Ec:3.5.1.38, encoded by 868186.3.2097_16.peg or 868186.3.3443_15.peg.
- L-aspartate + ATP + Ammonium → AMP + L-asparagine + proton + Diphosphate in the cytosol. asparagine synthetase (EC 6.3.1.1), encoded by 868186.3.4368.peg.
- L-aspartate → Fumarate + Ammonium in the cytosol. L-aspartase (EC 4.3.1.1), encoded by WP_000069437.1 or BE91_RS02015.
- 2-Oxoglutarate + L-aspartate ⇌ L-glutamate + Oxaloacetate in the cytosol. Aspartate Transaminase (EC 2.6.1.1), encoded by 868186.3.1761.peg or 868186.3.4986.peg or 868186.3.962.peg.

Subsystem: Alanine and aspartate metabolism